thiocyanate degradation II in Escherichia coli str. K-12 substr. MG1655
Subsystem of results_no_weight_file (opencobra/cobratoolbox), a genome-scale metabolic model of Escherichia coli str. K-12 substr. MG1655. It holds 3 reactions.
The model file names no subsystems; reactions are grouped by the subsystem or pathway that their identifiers have in BiGG, VMH, KEGG or MetaCyc, so a group may be only a fragment of its pathway.

reaction | equation | compartment | EC | gene rule | PMID
R05780: thiocyanate aminohydrolase | 2 H2O + Thiocyanate ⇌ NH3 + Hydroxide ion HO + Carbonyl sulfide | cytosol | - | - | -
R05780_e: thiocyanate aminohydrolase | 2 H2O + Thiocyanate ⇌ NH3 + Hydroxide ion HO + Carbonyl sulfide | extracellular space | - | - | -
R05780_p: thiocyanate aminohydrolase | 2 H2O + Thiocyanate ⇌ NH3 + Hydroxide ion HO + Carbonyl sulfide | periplasm | - | - | -